Purine and Pyrimidine Biosynthesis in Paraclostridium bifermentans ATCC 638
Subsystem of EMBL GEMs Paraclostridium bifermentans ATCC 638, a genome-scale metabolic model of Paraclostridium bifermentans ATCC 638. It holds 21 reactions and 22 genes.
The model file names no subsystems; reactions are grouped by the subsystem or pathway that their identifiers have in BiGG, VMH, KEGG or MetaCyc, so a group may be only a fragment of its pathway.

1. Adenylosuccinate synthase (ADSS), EC 6.3.4.4
   L-Aspartate + GTP + IMP => N6-(1,2-Dicarboxyethyl)-AMP + GDP + 2 H+ + Phosphate  (cytosol)
   Genes: KXZ80_RS15930 [WP_021428046_1]

2. Adenylsuccinate lyase (ADSL1r), EC 4.3.2.2
   N6-(1,2-Dicarboxyethyl)-AMP <=> AMP + Fumarate  (cytosol)
   Genes: purB [WP_021432257_1]

3. Adenylosuccinate lyase (ADSL2r), EC 4.3.2.2
   (S)-2-[5-Amino-1-(5-phospho-D-ribosyl)imidazole-4-carboxamido]succinate <=> 5-Amino-1-(5-Phospho-D-ribosyl)imidazole-4-carboxamide + Fumarate  (cytosol)
   Genes: purB [WP_021432257_1]

4. Phosphoribosylaminoimidazolecarboxamide formyltransferase (AICART), EC 2.1.2.3
   10-Formyltetrahydrofolate + 5-Amino-1-(5-Phospho-D-ribosyl)imidazole-4-carboxamide <=> 5-Formamido-1-(5-phospho-D-ribosyl)imidazole-4-carboxamide + 5,6,7,8-Tetrahydrofolate  (cytosol)
   Genes: purH [WP_021431620_1]

5. IMP cyclohydrolase (IMPC), EC 3.5.4.10
   H2O + IMP <=> 5-Formamido-1-(5-phospho-D-ribosyl)imidazole-4-carboxamide  (cytosol)
   Genes: purH [WP_021431620_1]

6. Phosphoribosylglycinamide formyltransferase (GARFT), EC 2.1.2.2
   10-Formyltetrahydrofolate + N1-(5-Phospho-D-ribosyl)glycinamide <=> N2-Formyl-N1-(5-phospho-D-ribosyl)glycinamide + H+ + 5,6,7,8-Tetrahydrofolate  (cytosol)
   Genes: purN [WP_021431619_1]

7. Phosphoribosylformylglycinamidine synthase (PRFGS), EC 6.3.5.3
   ATP + N2-Formyl-N1-(5-phospho-D-ribosyl)glycinamide + L-Glutamine + H2O => ADP + 2-(Formamido)-N1-(5-phospho-D-ribosyl)acetamidine + L-Glutamate + H+ + Phosphate  (cytosol)
   Genes: KXZ80_RS14765 [WP_038284714_1]

8. Phosphoribosylaminoimidazole synthase (PRAIS), EC 6.3.3.1
   ATP + 2-(Formamido)-N1-(5-phospho-D-ribosyl)acetamidine => ADP + 5-amino-1-(5-phospho-D-ribosyl)imidazole + 2 H+ + Phosphate  (cytosol)
   Genes: purM [WP_021431618_1]

9. Phosphoribosylaminoimidazole carboxylase (AIRC2), EC 6.3.4.18
   5-amino-1-(5-phospho-D-ribosyl)imidazole + ATP + Bicarbonate => 5-phosphoribosyl-5-carboxyaminoimidazole + ADP + H+ + Phosphate  (cytosol)
   Genes: larB [WP_021431604_1]

10. Phosphoribosylaminoimidazole carboxylase (mutase rxn) (AIRC3), EC 5.4.99.18
   5-amino-1-(5-phospho-D-ribosyl)imidazole-4-carboxylate <=> 5-phosphoribosyl-5-carboxyaminoimidazole  (cytosol)
   Genes: larB [WP_021431604_1]

11. Aspartate carbamoyltransferase (ASPCT), EC 2.1.3.2
   L-Aspartate + Carbamoyl phosphate => N-Carbamoyl-L-aspartate + H+ + Phosphate  (cytosol)

12. Dihydroorotase (DHORTS), EC 3.5.2.3
   (S)-Dihydroorotate + H2O <=> N-Carbamoyl-L-aspartate + H+  (cytosol)
   Genes: KXZ80_RS15050 [WP_021431567_1] or KXZ80_RS14925 [WP_021431591_1] or KXZ80_RS10145 [WP_021433367_1]

13. Dihydroorotic acid (menaquinone-8) (DHORD5)
   (S)-Dihydroorotate + Menaquinone 8 => Menaquinol 8 + Orotate  (cytosol)
   Genes: KXZ80_RS14915 [WP_021431593_1] and WP_082435258.1

14. Orotate phosphoribosyltransferase (ORPT), EC 2.4.2.10
   Orotidine 5'-phosphate + Diphosphate <=> Orotate + 5-Phospho-alpha-D-ribose 1-diphosphate  (cytosol)
   Genes: pyrE [WP_021431594_1]

15. Glutamine phosphoribosyldiphosphate amidotransferase (GLUPRT), EC 2.4.2.14
   L-Glutamine + H2O + 5-Phospho-alpha-D-ribose 1-diphosphate => L-Glutamate + Diphosphate + 5-Phospho-beta-D-ribosylamine  (cytosol)
   Genes: purF [WP_021431617_1]

16. Phosphoribosylglycinamide synthase (PRAGSr), EC 6.3.4.13
   ATP + Glycine + 5-Phospho-beta-D-ribosylamine <=> ADP + N1-(5-Phospho-D-ribosyl)glycinamide + H+ + Phosphate  (cytosol)
   Genes: purD [WP_021431621_1]

17. IMP dehydrogenase (IMPD), EC 1.1.1.205
   H2O + IMP + NAD+ => H+ + NADH + Xanthosine 5'-phosphate  (cytosol)
   Genes: guaB [WP_021431607_1] or prdR [WP_021434106_1]

18. GMP synthase (GMPS2), EC 6.3.5.2
   ATP + L-Glutamine + H2O + Xanthosine 5'-phosphate => AMP + L-Glutamate + GMP + 2 H+ + Diphosphate  (cytosol)
   Genes: guaA [WP_021431608_1] or larE [WP_021433399_1]

19. Guanylate kinase  GMPdATP (GK2), EC 2.7.4.8
   DATP + GMP <=> DADP + GDP  (cytosol)
   Genes: gmk [WP_021430076_1]

20. Orotidine-5'-phosphate decarboxylase (OMPDC), EC 4.1.1.23
   H+ + Orotidine 5'-phosphate => CO2 + UMP  (cytosol)
   Genes: pyrF [WP_021434263_1]

21. Phosphoribosylaminoimidazolesuccinocarboxamide synthase (PRASCSi), EC 6.3.2.6
   5-amino-1-(5-phospho-D-ribosyl)imidazole-4-carboxylate + L-Aspartate + ATP => (S)-2-[5-Amino-1-(5-phospho-D-ribosyl)imidazole-4-carboxamido]succinate + ADP + H+ + Phosphate  (cytosol)
   Genes: purC [WP_021431616_1]

Genes: purB, KXZ80_RS15930, purH, larB, KXZ80_RS14915, WP_082435258.1, KXZ80_RS15050, KXZ80_RS14925, KXZ80_RS10145, purN, gmk, purF, guaA, larE, guaB, prdR, pyrF, pyrE, purD, purM, purC, KXZ80_RS14765